Automatically generated from KEGG database (eljungqvist/eciGEL): Glyoxylate and dicarboxylate metabolism
Organism: an organism or community that the file does not name
39 reactions and 25 genes.

1. hydrogen-peroxide:hydrogen-peroxide oxidoreductase (R00009)
   2 Hydrogen peroxide + 0.0171756 prot_Pseudoprot1 => 2 H2O + Oxygen  (cytosol)
   Genes: IB49_00430

2. glycine synthase; (R01221_EXP_1), EC 1.4.4.2, 1.8.1.4, 2.1.2.10
   NAD+ + Glycine + Tetrahydrofolate + 0.548074 prot_AKU25740.1 => NADH + CO2 + Ammonia + H+ + 5,10-Methylenetetrahydrofolate  (cytosol)
   Genes: IB49_03920
   Note: Included by getKEGGModelForOrganism (using HMMs)

3. glycine synthase; (R01221_EXP_2), EC 1.4.4.2, 1.8.1.4, 2.1.2.10
   NAD+ + Glycine + Tetrahydrofolate + 0.115942 prot_AKU25741.1 => NADH + CO2 + Ammonia + H+ + 5,10-Methylenetetrahydrofolate  (cytosol)
   Genes: IB49_03925
   Note: Included by getKEGGModelForOrganism (using HMMs)

4. glycine synthase; (R01221_EXP_3), EC 1.4.4.2, 1.8.1.4, 2.1.2.10
   NAD+ + Glycine + Tetrahydrofolate + 0.685448 prot_AKU25742.1 => NADH + CO2 + Ammonia + H+ + 5,10-Methylenetetrahydrofolate  (cytosol)
   Genes: IB49_03930
   Note: Included by getKEGGModelForOrganism (using HMMs)

5. glycine synthase; (R01221_EXP_4), EC 1.4.4.2, 1.8.1.4, 2.1.2.10
   NAD+ + Glycine + Tetrahydrofolate + 4.69375 prot_AKU27574.1 => NADH + CO2 + Ammonia + H+ + 5,10-Methylenetetrahydrofolate  (cytosol)
   Genes: IB49_15580
   Note: Included by getKEGGModelForOrganism (using HMMs)

6. glycine synthase; (R01221_EXP_5), EC 1.4.4.2, 1.8.1.4, 2.1.2.10
   NAD+ + Glycine + Tetrahydrofolate + 0.0388675 prot_AKU26265.1 => NADH + CO2 + Ammonia + H+ + 5,10-Methylenetetrahydrofolate  (cytosol)
   Genes: IB49_07120
   Note: Included by getKEGGModelForOrganism (using HMMs)

7. glycine synthase; (R01221_EXP_6), EC 1.4.4.2, 1.8.1.4, 2.1.2.10
   NAD+ + Glycine + Tetrahydrofolate + 1.04409 prot_AKU25700.1 => NADH + CO2 + Ammonia + H+ + 5,10-Methylenetetrahydrofolate  (cytosol)
   Genes: IB49_03685
   Note: Included by getKEGGModelForOrganism (using HMMs)

8. glyoxylate carboxy-lyase (dimerizing; tartronate-semialdehyde-forming) (R00013), EC 4.1.1.47
   2 Glyoxylate + H+ + 0.265655 prot_AKU25963.1 => CO2 + 2-Hydroxy-3-oxopropanoate  (cytosol)
   Genes: IB49_05185
   Note: Included by getKEGGModelForOrganism (using HMMs)

9. hydroxypyruvate aldose-ketose-isomerase (reversible) (R01394_REV), EC 5.3.1.22
   2-Hydroxy-3-oxopropanoate + 0.0976423 prot_AKU27940.1 => Hydroxypyruvate  (cytosol)
   Genes: IB49_17990
   Note: Included by getKEGGModelForOrganism (using HMMs)

10. hydroxypyruvate aldose-ketose-isomerase (R01394), EC 5.3.1.22
   Hydroxypyruvate + 0.251568 prot_AKU27940.1 => 2-Hydroxy-3-oxopropanoate  (cytosol)
   Genes: IB49_17990
   Note: Included by getKEGGModelForOrganism (using HMMs)

11. (R)-Glycerate:NADP+ oxidoreductase (reversible) (R01747_REV), EC 1.1.1.60
   NADPH + H+ + 2-Hydroxy-3-oxopropanoate + 0.147261 prot_AKU27543.1 => NADP+ + D-Glycerate  (cytosol)
   Genes: IB49_15410
   Note: Included by getKEGGModelForOrganism (using HMMs)

12. (R)-Glycerate:NADP+ oxidoreductase (R01747), EC 1.1.1.60
   NADP+ + D-Glycerate + 0.437483 prot_AKU27543.1 => NADPH + H+ + 2-Hydroxy-3-oxopropanoate  (cytosol)
   Genes: IB49_15410
   Note: Included by getKEGGModelForOrganism (using HMMs)

13. glycolate:NADP+ oxidoreductase (R00465_EXP_1), EC 1.1.1.79
   NADP+ + Glycolate + 2.70672 prot_AKU26232.1 => NADPH + Glyoxylate + H+  (cytosol)
   Genes: IB49_06925
   Note: Included by getKEGGModelForOrganism (using HMMs)

14. glycolate:NADP+ oxidoreductase (reversible) (R00465_REV_EXP_1), EC 1.1.1.79
   NADPH + Glyoxylate + H+ + 1.40896 prot_AKU26232.1 => NADP+ + Glycolate  (cytosol)
   Genes: IB49_06925
   Note: Included by getKEGGModelForOrganism (using HMMs)

15. glycolate:NADP+ oxidoreductase (R00465_EXP_2), EC 1.1.1.79
   NADP+ + Glycolate + 1.43344 prot_AKU27941.1 => NADPH + Glyoxylate + H+  (cytosol)
   Genes: IB49_17995
   Note: Included by getKEGGModelForOrganism (using HMMs)

16. glycolate:NADP+ oxidoreductase (reversible) (R00465_REV_EXP_2), EC 1.1.1.79
   NADPH + Glyoxylate + H+ + 0.33726 prot_AKU27941.1 => NADP+ + Glycolate  (cytosol)
   Genes: IB49_17995
   Note: Included by getKEGGModelForOrganism (using HMMs)

17. glycolate:NADP+ oxidoreductase (R00465_EXP_3), EC 1.1.1.79
   NADP+ + Glycolate + 2.67755 prot_AKU27097.1 => NADPH + Glyoxylate + H+  (cytosol)
   Genes: IB49_12460
   Note: Included by getKEGGModelForOrganism (using HMMs)

18. glycolate:NADP+ oxidoreductase (reversible) (R00465_REV_EXP_3), EC 1.1.1.79
   NADPH + Glyoxylate + H+ + 0.362311 prot_AKU27097.1 => NADP+ + Glycolate  (cytosol)
   Genes: IB49_12460
   Note: Included by getKEGGModelForOrganism (using HMMs)

19. glycolate:oxygen 2-oxidoreductase (R00475_EXP_1), EC 1.1.3.15
   Oxygen + Glycolate + 3.56002 prot_AKU27107.1 => Hydrogen peroxide + Glyoxylate  (cytosol)
   Genes: IB49_12520
   Note: Included by getKEGGModelForOrganism (using HMMs)

20. 4-hydroxy-2-oxoglutarate glyoxylate-lyase (pyruvate-forming) (reversible) (R00470_REV), EC 4.1.3.16, 4.1.3.42
   Pyruvate + Glyoxylate + 0.277167 prot_AKU25407.1 => 4-Hydroxy-2-oxoglutarate  (cytosol)
   Genes: IB49_01635
   Note: Included by getKEGGModelForOrganism (using HMMs)

21. 4-hydroxy-2-oxoglutarate glyoxylate-lyase (pyruvate-forming) (R00470), EC 4.1.3.16, 4.1.3.42
   4-Hydroxy-2-oxoglutarate + 1.38404 prot_AKU25407.1 => Pyruvate + Glyoxylate  (cytosol)
   Genes: IB49_01635
   Note: Included by getKEGGModelForOrganism (using HMMs)

22. isocitrate glyoxylate-lyase (succinate-forming) (reversible) (R00479_REV), EC 4.1.3.1
   Succinate + Glyoxylate + 0.443558 prot_AKU27269.1 => Isocitrate  (cytosol)
   Genes: IB49_13645
   Note: Included by getKEGGModelForOrganism (using HMMs)

23. isocitrate glyoxylate-lyase (succinate-forming) (R00479), EC 4.1.3.1
   Isocitrate + 0.400932 prot_AKU27269.1 => Succinate + Glyoxylate  (cytosol)
   Genes: IB49_13645
   Note: Included by getKEGGModelForOrganism (using HMMs)

24. glycolate:oxygen 2-oxidoreductase (R00475_EXP_2), EC 1.1.3.15
   Oxygen + Glycolate + 1.40782 prot_AKU27943.1 => Hydrogen peroxide + Glyoxylate  (cytosol)
   Genes: IB49_18010
   Note: Included by getKEGGModelForOrganism (using HMMs)

25. glycolate:oxygen 2-oxidoreductase (R00475_EXP_3), EC 1.1.3.15
   Oxygen + Glycolate + 4.01745 prot_AKU27944.1 => Hydrogen peroxide + Glyoxylate  (cytosol)
   Genes: IB49_18015
   Note: Included by getKEGGModelForOrganism (using HMMs)

26. glycolaldehyde:NAD+ oxidoreductase (R01333), EC 1.2.1.21
   H2O + NAD+ + Glycolaldehyde + 0.419247 prot_AKU26059.1 => NADH + 2 H+ + Glycolate  (cytosol)
   Genes: IB49_05715
   Note: Included by getKEGGModelForOrganism (using HMMs)

27. oxalate:CoA ligase (AMP-forming) (R01558), EC 6.2.1.8
   ATP + CoA + Oxalate + 1.47003 prot_AKU27262.1 => Diphosphate + AMP + Oxalyl-CoA  (cytosol)
   Genes: IB49_13605
   Note: Included by getKEGGModelForOrganism (using HMMs)

28. oxalate:CoA ligase (AMP-forming) (reversible) (R01558_REV), EC 6.2.1.8
   Diphosphate + AMP + Oxalyl-CoA + 0.561647 prot_AKU27262.1 => ATP + CoA + Oxalate  (cytosol)
   Genes: IB49_13605
   Note: Included by getKEGGModelForOrganism (using HMMs)

29. 1,2-Ethanediol:NAD+ oxidoreductase (R01781), EC 1.1.1.77
   NAD+ + Ethylene glycol + 3.16953 prot_AKU27310.1 => NADH + H+ + Glycolaldehyde  (cytosol)
   Genes: IB49_13915
   Note: Included by getKEGGModelForOrganism (using HMMs)

30. 1,2-Ethanediol:NAD+ oxidoreductase (reversible) (R01781_REV), EC 1.1.1.77
   NADH + H+ + Glycolaldehyde + 2.90823 prot_AKU27310.1 => NAD+ + Ethylene glycol  (cytosol)
   Genes: IB49_13915
   Note: Included by getKEGGModelForOrganism (using HMMs)

31. meso-tartaric acid:NAD+ oxidoreductase (R02545), EC 1.1.1.93
   NAD+ + meso-Tartaric acid + 0.778956 prot_AKU26690.1 => NADH + H+ + 2-Hydroxy-3-oxosuccinate  (cytosol)
   Genes: IB49_09780
   Note: Included by getKEGGModelForOrganism (using HMMs)

32. meso-tartaric acid:NAD+ oxidoreductase (reversible) (R02545_REV), EC 1.1.1.93
   NADH + H+ + 2-Hydroxy-3-oxosuccinate + 0.914179 prot_AKU26690.1 => NAD+ + meso-Tartaric acid  (cytosol)
   Genes: IB49_09780
   Note: Included by getKEGGModelForOrganism (using HMMs)

33. (reversible) (R06180_REV), EC 1.1.1.93
   NADH + H+ + 2-Hydroxy-3-oxosuccinate + 0.130872 prot_AKU26690.1 => NAD+ + (R,R)-Tartaric acid  (cytosol)
   Genes: IB49_09780
   Note: Included by getKEGGModelForOrganism (using HMMs)

34. tartrate dehydrogenase (R06180), EC 1.1.1.93
   NAD+ + (R,R)-Tartaric acid + 0.109436 prot_AKU26690.1 => NADH + H+ + 2-Hydroxy-3-oxosuccinate  (cytosol)
   Genes: IB49_09780
   Note: Included by getKEGGModelForOrganism (using HMMs)

35. (2R)-ethylmalonyl-CoA CoA-carbonylmutase (R09292), EC 5.4.99.63
   (2R)-Ethylmalonyl-CoA + 2.53646 prot_AKU25690.1 => (2S)-Methylsuccinyl-CoA  (cytosol)
   Genes: IB49_03630
   Note: Included by getKEGGModelForOrganism (using HMMs)

36. (2S)-methylsuccinyl-CoA:electron-transfer flavoprotein oxidoreductase (R09293), EC 1.3.8.12
   Electron-transferring flavoprotein + (2S)-Methylsuccinyl-CoA + 2.08274 prot_AKU26651.1 => 5 H+ + Reduced electron-transferring flavoprotein + 2-Methylfumaryl-CoA  (cytosol)
   Genes: IB49_09520
   Note: Included by getKEGGModelForOrganism (using HMMs)

37. (2S)-methylsuccinyl-CoA:electron-transfer flavoprotein oxidoreductase (reversible) (R09293_REV), EC 1.3.8.12
   5 H+ + Reduced electron-transferring flavoprotein + 2-Methylfumaryl-CoA + 2.04069 prot_AKU26651.1 => Electron-transferring flavoprotein + (2S)-Methylsuccinyl-CoA  (cytosol)
   Genes: IB49_09520
   Note: Included by getKEGGModelForOrganism (using HMMs)

38. (2S)-ethylmalonyl-CoA epimerase (R09979), EC 5.1.99.1
   (2S)-Ethylmalonyl-CoA + 0.773394 prot_AKU25681.1 => (2R)-Ethylmalonyl-CoA  (cytosol)
   Genes: IB49_03535
   Note: Included by getKEGGModelForOrganism (using HMMs)

39. (2S)-ethylmalonyl-CoA epimerase (reversible) (R09979_REV), EC 5.1.99.1
   (2R)-Ethylmalonyl-CoA + 0.676474 prot_AKU25681.1 => (2S)-Ethylmalonyl-CoA  (cytosol)
   Genes: IB49_03535
   Note: Included by getKEGGModelForOrganism (using HMMs)

Genes: IB49_00430, IB49_05185, IB49_06925, IB49_17995, IB49_12460, IB49_01635, IB49_12520, IB49_18010, IB49_18015, IB49_13645, IB49_03920, IB49_03925, IB49_03930, IB49_15580, IB49_07120, IB49_03685, IB49_05715, IB49_17990, IB49_13605, IB49_15410, IB49_13915, IB49_09780, IB49_03630, IB49_09520, IB49_03535